2702.154 (emmamglass/bacterialvaginosis_interactions): Tyrosine metabolism
Organism: Gardnerella vaginalis
5 reactions and 6 genes.
The model file names no subsystems; reactions are grouped by the subsystem or pathway that their identifiers have in BiGG, VMH, KEGG or MetaCyc, so a group may be only a fragment of its pathway.
The model names genes by KEGG entries, such as nop:Nos7524_1812. These are probably homologs, not this organism's own genes.

1. 3-(4-Hydroxyphenyl)pyruvate keto-enol-isomerase (rxn02397_c), EC 5.3.2.1
   p-hydroxyphenylpyruvate -> 4-Hydroxy-enol-phenylpyruvate  (cytosol)
   Genes: nop:Nos7524_1812

2. 3,4-Dihydroxy-L-Phenylalanine:Oxygen 4,5-Oxidoreductase (Recyclizing) (rxn01494_c), EC 1.13.11.-, 1.13.11.29
   O2 + L-Dopa -> 4-(L-Alanin-3-yl)-2-hydroxy-cis,cis-muconate 6-semialdehyde + H+  (cytosol)
   Genes: mtv:RVBD_0781

3. 3,4-Dihydroxyphenylglycolaldehyde Reductase (rxn38318_c), EC 1.1.1.1
   3,4-Dihydroxymandelaldehyde + NADH + H+ <-> 3,4-Dihydroxyphenylethyleneglycol + NAD  (cytosol)
   Genes: gvg:HMPREF0421_21285 or gvg:HMPREF0421_20841 or gvh:HMPREF9231_0240

4. 5-Oxopent-3-ene-1,2,5-tricarboxylate carboxy-lyase (rxn03041_c), EC 4.1.1.68
   5-Carboxy-2-oxohept-3-enedioate + H+ -> 2-Hydroxyhepta-2,4-dienedioate + CO2  (cytosol)
   Genes: aad:TC41_0457

5. rxn02885 (rxn02885_c), EC 5.3.2.M1, 5.3.3.-
   2-Oxohept-3-enedioate <-> 2-Hydroxyhepta-2,4-dienedioate  (cytosol)
   Genes: aad:TC41_0457

Genes: nop:Nos7524_1812, mtv:RVBD_0781, gvg:HMPREF0421_21285, gvg:HMPREF0421_20841, gvh:HMPREF9231_0240, aad:TC41_0457